bja00260 in an organism or community that the file does not name
Subsystem of noduleModel (diCenzo-Lab/011_2023_Soybean_FBA), a genome-scale metabolic model of an organism or community that the file does not name. It holds 8 reactions and 18 genes.
The model file names no subsystems; reactions are grouped by the subsystem or pathway that their identifiers have in BiGG, VMH, KEGG or MetaCyc, so a group may be only a fragment of its pathway.

1. Bacteroid_HSK
   Bacteroid_atp + Bacteroid_hom__L → Bacteroid_adp + Bacteroid_h + Bacteroid_phom  (cytosol)
   Genes: Bacteroid_blr1315

2. Bacteroid_GLYDHD
   Bacteroid_gly + Bacteroid_h + Bacteroid_lpro → Bacteroid_alpro + Bacteroid_co2  (cytosol)
   Genes: Bacteroid_blr5753

3. Bacteroid_THRS
   Bacteroid_h2o + Bacteroid_phom → Bacteroid_pi + Bacteroid_thr__L  (cytosol)
   Genes: Bacteroid_bll4777 or Bacteroid_bll7236 or Bacteroid_blr1181

4. Bacteroid_THRAr
   Bacteroid_thr__L → Bacteroid_acald + Bacteroid_gly  (cytosol)
   Genes: Bacteroid_bll4016 or Bacteroid_blr5707

5. Bacteroid_GLYTA
   Bacteroid_akg + Bacteroid_gly ⇌ Bacteroid_glu__L + Bacteroid_glx  (cytosol)
   Genes: Bacteroid_bll6037 or Bacteroid_bll6039 or Bacteroid_blr0373

6. Bacteroid_PDHc
   Bacteroid_dhlpro + Bacteroid_nad → Bacteroid_h + Bacteroid_lpro + Bacteroid_nadh  (cytosol)
   Genes: Bacteroid_bll0449 or Bacteroid_bll4778 or Bacteroid_blr3722 or Bacteroid_blr6334

7. Bacteroid_SERD_L
   Bacteroid_ser__L → Bacteroid_nh3 + Bacteroid_pyr  (cytosol)
   Genes: Bacteroid_bll1413 or Bacteroid_bll4731 or Bacteroid_bll5902 or Bacteroid_bll6502

8. Bacteroid_SPT
   Bacteroid_pyr + Bacteroid_ser__L ⇌ Bacteroid_ala__L + Bacteroid_hpyr  (cytosol)
   Genes: Bacteroid_bll6037 or Bacteroid_bll6039 or Bacteroid_blr0373